Transport in Komagataella phaffii GS115 (part 11 of 31)
Subsystem of modelPP_PHO (edkerk/pcSecYeastSpecies), a genome-scale metabolic model of Komagataella phaffii GS115. It holds 6212 reactions and 186 genes.
The model file names no subsystems; reactions are grouped by the subsystem or pathway that their identifiers have in BiGG, VMH, KEGG or MetaCyc, so a group may be only a fragment of its pathway.

- PAS_chr1-4_0663_peptide [cytoplasm] -> PAS_chr1-4_0663_peptide [peroxisome]. Importing PAS_chr1-4_0663 into p, no gene assigned.
- PAS_chr1-4_0663_subunit [peroxisome] -> PAS_chr1-4_0663_subunit [cytoplasm]. export PAS_chr1-4_0663 subunit from p, no gene assigned.
- PAS_chr1-4_0663_subunit [peroxisome] -> PAS_chr1-4_0663_subunit [cytoplasm]. export PAS_chr1-4_0663 subunit from p, no gene assigned.
- 7 H2O [cytoplasm] + 7 ATP [cytoplasm] + PAS_chr1-4_0673_translocate_3 [cytoplasm] -> 7 H+ [cytoplasm] + 7 Phosphate [cytoplasm] + 7 ADP [cytoplasm] + PAS_chr1-4_0673 [endoplasmic reticulum]. PAS_chr1-4_0673_Post_translation_PSTA_sec_BIP_NEFS_complex, no gene assigned.
- H2O [cytoplasm] + PAS_chr1-4_0673_translocate_3 [cytoplasm] -> PAS_chr1-4_0673 [endoplasmic reticulum] + PAS_chr1-4_0673_sp [endoplasmic reticulum]. PAS_chr1-4_0673_Signal peptidase, no gene assigned.
- PAS_chr1-4_0673_sp [endoplasmic reticulum] -> PAS_chr1-4_0673_sp [cytoplasm]. PAS_chr1-4_0673_export sp to cytosol, no gene assigned.
- 8 Ubiquitin_for_Transfer [cytoplasm] + PAS_chr1-4_0673_misf_G5 [endoplasmic reticulum] -> 8 Ubiquitin [cytoplasm] + PAS_chr1-4_0673_misf_G6 [cytoplasm]. PAS_chr1-4_0673_ERADM_sec_Sbh1p_Sss1p_Ssh1p_Cdc48p_Ubx2p_Ufd1p_Npl4p_complex, no gene assigned.
- PAS_chr1-4_0673_COP_coated [endoplasmic reticulum] -> PAS_chr1-4_0673_COP_coated [cytoplasm]. PAS_chr1-4_0673_COPII_common_ERGLA_Sec12p_Sar1p_Sec23p_Sec24p_Erv29p COPII formation, no gene assigned.
- H2O [cytoplasm] + GTP [cytoplasm] + PAS_chr1-4_0673_COP_coated [cytoplasm] -> H+ [cytoplasm] + Phosphate [cytoplasm] + GDP [cytoplasm] + PAS_chr1-4_0673 [Golgi]. PAS_chr1-4_0673_COPII_common_ERGLA_Ypt1p_Uso1p_bug1p_Bet3p_Bet5p_Trs20p_Trs23p_Trs31p_Trs33p COPII fusion, no gene assigned.
- 2 H2O [cytoplasm] + 2 GTP [cytoplasm] + PAS_chr1-4_0673_mature [Golgi] -> 2 H+ [cytoplasm] + 2 Phosphate [cytoplasm] + 2 GDP [cytoplasm] + PAS_chr1-4_0673_mature_COPI_G1 [cytoplasm]. PAS chr1-4 0673 mature GLER COPI formation Arf1p Gea2p Rer1p Erd2p Cop1p Sec26p Sec27p Sec21p Ret2p Sec28p Ret3p, no gene assigned.
- PAS_chr1-4_0673_mature_COPI_G1 [cytoplasm] -> PAS_chr1-4_0673_mature [endoplasmic reticulum]. PAS chr1-4 0673 mature GLER COPI uncoating and fission Rer1p Ret2p Cop1p Sec27p Sec21p Bet1p, no gene assigned.
- PAS_chr1-4_0673_mature [endoplasmic reticulum] -> PAS_chr1-4_0673_folding [endoplasmic reticulum membrane]. PAS_chr1-4_0673_mature_GLER3_final demand, no gene assigned.
- PAS_chr1-4_0673_folding [endoplasmic reticulum membrane] -> DEDOLS_no_1_fwd_complex [cytoplasm]. DEDOLS_no_1_fwd_complex_formation, no gene assigned.
- PAS_chr1-4_0673_folding [endoplasmic reticulum membrane] -> DEDOLS_no_1_rvs_complex [cytoplasm]. DEDOLS_no_1_rvs_complex_formation, no gene assigned.
- PAS_chr1-4_0673_folding [endoplasmic reticulum membrane] -> 3OASTO_no_1_fwd_complex [cytoplasm]. 3OASTO_no_1_fwd_complex_formation, no gene assigned.
- PAS_chr1-4_0673_folding [endoplasmic reticulum membrane] -> 3OASTO_no_1_rvs_complex [cytoplasm]. 3OASTO_no_1_rvs_complex_formation, no gene assigned.
- PAS_chr1-4_0675_peptide [cytoplasm] -> PAS_chr1-4_0675_peptide [mitochondrion]. Importing PAS_chr1-4_0675 into m, no gene assigned.
- PAS_chr1-4_0675_subunit [mitochondrion] -> PAS_chr1-4_0675_subunit [cytoplasm]. export PAS_chr1-4_0675 subunit from m, no gene assigned.
- PAS_chr1-4_0675_subunit [mitochondrion] -> PAS_chr1-4_0675_subunit [cytoplasm]. export PAS_chr1-4_0675 subunit from m, no gene assigned.
- 19 H2O [cytoplasm] + 19 ATP [cytoplasm] + PAS_chr1-4_0685_translocate_3 [cytoplasm] -> 19 H+ [cytoplasm] + 19 Phosphate [cytoplasm] + 19 ADP [cytoplasm] + PAS_chr1-4_0685 [endoplasmic reticulum]. PAS_chr1-4_0685_Post_translation_PSTA_sec_BIP_NEFS_complex, no gene assigned.
- H2O [cytoplasm] + PAS_chr1-4_0685_translocate_3 [cytoplasm] -> PAS_chr1-4_0685 [endoplasmic reticulum] + PAS_chr1-4_0685_sp [endoplasmic reticulum]. PAS_chr1-4_0685_Signal peptidase, no gene assigned.
- PAS_chr1-4_0685_sp [endoplasmic reticulum] -> PAS_chr1-4_0685_sp [cytoplasm]. PAS_chr1-4_0685_export sp to cytosol, no gene assigned.
- 8 Ubiquitin_for_Transfer [cytoplasm] + PAS_chr1-4_0685_M9_misf_G5 [endoplasmic reticulum] -> 8 Ubiquitin [cytoplasm] + PAS_chr1-4_0685_M9_misf_G6 [cytoplasm]. PAS chr1-4 0685 M9 ERADM sec Sbh1p Sss1p Ssh1p Cdc48p Ubx2p Ufd1p Npl4p complex, no gene assigned.
- PAS_chr1-4_0685_M9_misf_G6 [cytoplasm] -> 2 N-Acetyl-D-glucosamine 1-phosphate [cytoplasm] + 7 D-Mannose [endoplasmic reticulum] + PAS_chr1-4_0685_misfolding [cytoplasm]. PAS chr1-4 0685 M9 ERAD sec Dsk2p Rad23p Png1p Uba1p complex, no gene assigned.
- PAS_chr1-4_0685_M8_COP_coated [endoplasmic reticulum] -> PAS_chr1-4_0685_M8_COP_coated [cytoplasm]. PAS_chr1-4_0685_M8_COPII_common_ERGLA_Sec12p_Sar1p_Sec23p_Sec24p_Erv29p COPII formation, no gene assigned.
- H2O [cytoplasm] + GTP [cytoplasm] + PAS_chr1-4_0685_M8_COP_coated [cytoplasm] -> H+ [cytoplasm] + Phosphate [cytoplasm] + GDP [cytoplasm] + PAS_chr1-4_0685_M8 [Golgi]. PAS_chr1-4_0685_M8_COPII_common_ERGLA_Ypt1p_Uso1p_bug1p_Bet3p_Bet5p_Trs20p_Trs23p_Trs31p_Trs33p COPII fusion, no gene assigned.
- 2 H2O [cytoplasm] + 2 GTP [cytoplasm] + PAS_chr1-4_0685_M8_GNG_G4_mature [Golgi] -> 2 H+ [cytoplasm] + 2 Phosphate [cytoplasm] + 2 GDP [cytoplasm] + PAS_chr1-4_0685_M8_GNG_G4_mature_COPI_G1 [cytoplasm]. PAS chr1-4 0685 M8 GNG G4 mature GLER COPI formation Arf1p Gea2p Rer1p Erd2p Cop1p Sec26p Sec27p Sec21p Ret2p Sec28p Ret3p, no gene assigned.
- PAS_chr1-4_0685_M8_GNG_G4_mature_COPI_G1 [cytoplasm] -> PAS_chr1-4_0685_mature [endoplasmic reticulum]. PAS chr1-4 0685 M8 GNG G4 mature GLER COPI uncoating and fission Rer1p Ret2p Cop1p Sec27p Sec21p Bet1p, no gene assigned.
- PAS_chr1-4_0685_mature [endoplasmic reticulum] -> PAS_chr1-4_0685_folding [endoplasmic reticulum membrane]. PAS_chr1-4_0685_M8_GNG_G4_mature_GLER3_final demand, no gene assigned.
- 15 H2O [cytoplasm] + 15 ATP [cytoplasm] + PAS_chr1-4_0696_translocate_3 [cytoplasm] -> 15 H+ [cytoplasm] + 15 Phosphate [cytoplasm] + 15 ADP [cytoplasm] + PAS_chr1-4_0696 [endoplasmic reticulum]. PAS_chr1-4_0696_Post_translation_PSTA_sec_BIP_NEFS_complex, no gene assigned.
- H2O [cytoplasm] + PAS_chr1-4_0696_translocate_3 [cytoplasm] -> PAS_chr1-4_0696 [endoplasmic reticulum] + PAS_chr1-4_0696_sp [endoplasmic reticulum]. PAS_chr1-4_0696_Signal peptidase, no gene assigned.
- PAS_chr1-4_0696_sp [endoplasmic reticulum] -> PAS_chr1-4_0696_sp [cytoplasm]. PAS_chr1-4_0696_export sp to cytosol, no gene assigned.
- 8 Ubiquitin_for_Transfer [cytoplasm] + PAS_chr1-4_0696_M9_misf_G5 [endoplasmic reticulum] -> 8 Ubiquitin [cytoplasm] + PAS_chr1-4_0696_M9_misf_G6 [cytoplasm]. PAS_chr1-4_0696_M9_Survaliancecplx formation of misfoled protein_Yos9p_Hrd1p_Hrd3p, no gene assigned.
- PAS_chr1-4_0696_M9_misf_G6 [cytoplasm] -> 2 N-Acetyl-D-glucosamine 1-phosphate [cytoplasm] + 7 D-Mannose [endoplasmic reticulum] + PAS_chr1-4_0696_misfolding [cytoplasm]. PAS chr1-4 0696 M9 ERAD sec Dsk2p Rad23p Png1p Uba1p complex, no gene assigned.
- PAS_chr1-4_0696_M8_COP_coated [endoplasmic reticulum] -> PAS_chr1-4_0696_M8_COP_coated [cytoplasm]. PAS_chr1-4_0696_M8_COPII_common_ERGLA_Sec12p_Sar1p_Sec23p_Sec24p_Erv29p COPII formation, no gene assigned.
- H2O [cytoplasm] + GTP [cytoplasm] + PAS_chr1-4_0696_M8_COP_coated [cytoplasm] -> H+ [cytoplasm] + Phosphate [cytoplasm] + GDP [cytoplasm] + PAS_chr1-4_0696_M8 [Golgi]. PAS_chr1-4_0696_M8_COPII_common_ERGLA_Ypt1p_Uso1p_bug1p_Bet3p_Bet5p_Trs20p_Trs23p_Trs31p_Trs33p COPII fusion, no gene assigned.
- PAS_chr1-4_0696_M8_GNG_G4_mature [Golgi] -> PAS_chr1-4_0696_folding [Golgi membrane]. PAS chr1-4 0696 M8 GNG G4 mature transportFromGolgiToOthercompartment, no gene assigned.
- PAS_chr1-4_0696_folding [Golgi membrane] -> BMTer_no_13_fwd_complex [cytoplasm]. BMTer_no_13_fwd_complex_formation, no gene assigned.
- PAS_chr1-4_0696_folding [Golgi membrane] -> GPIMTer_no_12_fwd_complex [cytoplasm]. GPIMTer_no_12_fwd_complex_formation, no gene assigned.
- PAS_chr1-4_0696_folding [Golgi membrane] -> H5MTer_no_12_fwd_complex [cytoplasm]. H5MTer_no_12_fwd_complex_formation, no gene assigned.
- PAS_chr1-4_0696_folding [Golgi membrane] -> H6MTer_no_13_fwd_complex [cytoplasm]. H6MTer_no_13_fwd_complex_formation, no gene assigned.
- PAS_chr1-4_0696_folding [Golgi membrane] -> H6MTer_no_13_rvs_complex [cytoplasm]. H6MTer_no_13_rvs_complex_formation, no gene assigned.
- PAS_chr1-4_0703_peptide [cytoplasm] -> PAS_chr1-4_0703_peptide [nucleus]. Importing PAS_chr1-4_0703 into n, no gene assigned.
- PAS_chr1-4_0703_subunit [nucleus] -> PAS_chr1-4_0703_subunit [cytoplasm]. export PAS_chr1-4_0703 subunit from n, no gene assigned.
- PAS_chr1-4_0703_subunit [nucleus] -> PAS_chr1-4_0703_subunit [cytoplasm]. export PAS_chr1-4_0703 subunit from n, no gene assigned.
- 15 H2O [cytoplasm] + 15 ATP [cytoplasm] + PAS_chr2-1_0049_translocate_3 [cytoplasm] -> 15 H+ [cytoplasm] + 15 Phosphate [cytoplasm] + 15 ADP [cytoplasm] + PAS_chr2-1_0049 [endoplasmic reticulum]. PAS_chr2-1_0049_Post_translation_PSTA_sec_BIP_NEFS_complex, no gene assigned.
- H2O [cytoplasm] + PAS_chr2-1_0049_translocate_3 [cytoplasm] -> PAS_chr2-1_0049 [endoplasmic reticulum] + PAS_chr2-1_0049_sp [endoplasmic reticulum]. PAS_chr2-1_0049_Signal peptidase, no gene assigned.
- PAS_chr2-1_0049_sp [endoplasmic reticulum] -> PAS_chr2-1_0049_sp [cytoplasm]. PAS_chr2-1_0049_export sp to cytosol, no gene assigned.
- 8 Ubiquitin_for_Transfer [cytoplasm] + PAS_chr2-1_0049_M9_misf_G5 [endoplasmic reticulum] -> 8 Ubiquitin [cytoplasm] + PAS_chr2-1_0049_M9_misf_G6 [cytoplasm]. PAS_chr2-1_0049_M9_Survaliancecplx formation of misfoled protein_Yos9p_Hrd1p_Hrd3p, no gene assigned.
- PAS_chr2-1_0049_M9_misf_G6 [cytoplasm] -> 2 N-Acetyl-D-glucosamine 1-phosphate [cytoplasm] + 7 D-Mannose [endoplasmic reticulum] + PAS_chr2-1_0049_misfolding [cytoplasm]. PAS chr2-1 0049 M9 ERAD sec Dsk2p Rad23p Png1p Uba1p complex, no gene assigned.
- PAS_chr2-1_0049_M8_COP_coated [endoplasmic reticulum] -> PAS_chr2-1_0049_M8_COP_coated [cytoplasm]. PAS_chr2-1_0049_M8_COPII_common_ERGLA_Sec12p_Sar1p_Sec23p_Sec24p_Erv29p COPII formation, no gene assigned.
- H2O [cytoplasm] + GTP [cytoplasm] + PAS_chr2-1_0049_M8_COP_coated [cytoplasm] -> H+ [cytoplasm] + Phosphate [cytoplasm] + GDP [cytoplasm] + PAS_chr2-1_0049_M8 [Golgi]. PAS_chr2-1_0049_M8_COPII_common_ERGLA_Ypt1p_Uso1p_bug1p_Bet3p_Bet5p_Trs20p_Trs23p_Trs31p_Trs33p COPII fusion, no gene assigned.
- H2O [cytoplasm] + GTP [cytoplasm] + PAS_chr2-1_0049_M8_GNG_G4_mature [Golgi] -> H+ [cytoplasm] + Phosphate [cytoplasm] + GDP [cytoplasm] + PAS_chr2-1_0049_folding [cell envelope]. PAS chr2-1 0049 M8 GNG G4 mature LDSV Arf1p Sec3p Sec5p Sec6p Sec8p Sec10p Sec15p Exo70p Exo84p Sec4p Chc1p Clc1p, no gene assigned.
- PAS_chr2-1_0049_folding [cell envelope] -> CRNt_no_1_fwd_complex [cytoplasm]. CRNt_no_1_fwd_complex_formation, no gene assigned.
- PAS_chr2-1_0049_folding [cell envelope] -> CRNt_no_1_rvs_complex [cytoplasm]. CRNt_no_1_rvs_complex_formation, no gene assigned.
- 18 H2O [cytoplasm] + 18 ATP [cytoplasm] + PAS_chr2-1_0055_translocate_3 [cytoplasm] -> 18 H+ [cytoplasm] + 18 Phosphate [cytoplasm] + 18 ADP [cytoplasm] + PAS_chr2-1_0055 [endoplasmic reticulum]. PAS_chr2-1_0055_Post_translation_PSTA_sec_BIP_NEFS_complex, no gene assigned.
- H2O [cytoplasm] + PAS_chr2-1_0055_translocate_3 [cytoplasm] -> PAS_chr2-1_0055 [endoplasmic reticulum] + PAS_chr2-1_0055_sp [endoplasmic reticulum]. PAS_chr2-1_0055_Signal peptidase, no gene assigned.
- PAS_chr2-1_0055_sp [endoplasmic reticulum] -> PAS_chr2-1_0055_sp [cytoplasm]. PAS_chr2-1_0055_export sp to cytosol, no gene assigned.
- 8 Ubiquitin_for_Transfer [cytoplasm] + PAS_chr2-1_0055_OG_M1_misf_G5 [endoplasmic reticulum] -> 8 Ubiquitin [cytoplasm] + PAS_chr2-1_0055_OG_M1_misf_G6 [cytoplasm]. PAS_chr2-1_0055_OG_M1_Survaliancecplx formation of misfoled protein_Yos9p_Hrd1p_Hrd3p, no gene assigned.
- PAS_chr2-1_0055_OG_M1_misf_G6 [cytoplasm] -> D-Mannose [endoplasmic reticulum] + PAS_chr2-1_0055_misfolding [cytoplasm]. PAS chr2-1 0055 OG M1 ERAD sec Dsk2p Rad23p Png1p Uba1p complex, no gene assigned.
- PAS_chr2-1_0055_OG_M1_COP_coated [endoplasmic reticulum] -> PAS_chr2-1_0055_OG_M1_COP_coated [cytoplasm]. PAS_chr2-1_0055_OG_M1_COPII_common_ERGLA_Sec12p_Sar1p_Sec23p_Sec24p_Erv29p COPII formation, no gene assigned.
- H2O [cytoplasm] + GTP [cytoplasm] + PAS_chr2-1_0055_OG_M1_COP_coated [cytoplasm] -> H+ [cytoplasm] + Phosphate [cytoplasm] + GDP [cytoplasm] + PAS_chr2-1_0055_OG_M1 [Golgi]. PAS_chr2-1_0055_OG_M1_COPII_common_ERGLA_Ypt1p_Uso1p_bug1p_Bet3p_Bet5p_Trs20p_Trs23p_Trs31p_Trs33p COPII fusion, no gene assigned.
- H2O [cytoplasm] + GTP [cytoplasm] + PAS_chr2-1_0055_OG_M1_GOG_G1_mature [Golgi] -> H+ [cytoplasm] + Phosphate [cytoplasm] + GDP [cytoplasm] + PAS_chr2-1_0055_folding [cell envelope]. PAS chr2-1 0055 OG M1 GOG G1 mature LDSV Arf1p Sec3p Sec5p Sec6p Sec8p Sec10p Sec15p Exo70p Exo84p Sec4p Chc1p Clc1p, no gene assigned.
- PAS_chr2-1_0055_folding [cell envelope] -> UREA2t2_no_1_fwd_complex [cytoplasm]. UREA2t2_no_1_fwd_complex_formation, no gene assigned.
- PAS_chr2-1_0055_folding [cell envelope] -> UREA2t2_no_1_rvs_complex [cytoplasm]. UREA2t2_no_1_rvs_complex_formation, no gene assigned.
- PAS_chr2-1_0055_folding [cell envelope] -> UREAt_no_1_fwd_complex [cytoplasm]. UREAt_no_1_fwd_complex_formation, no gene assigned.
- 38 H2O [cytoplasm] + 38 ATP [cytoplasm] + PAS_chr2-1_0057_translocate_3 [cytoplasm] -> 38 H+ [cytoplasm] + 38 Phosphate [cytoplasm] + 38 ADP [cytoplasm] + PAS_chr2-1_0057 [endoplasmic reticulum]. PAS_chr2-1_0057_Post_translation_PSTA_sec_BIP_NEFS_complex, no gene assigned.
- H2O [cytoplasm] + PAS_chr2-1_0057_translocate_3 [cytoplasm] -> PAS_chr2-1_0057 [endoplasmic reticulum] + PAS_chr2-1_0057_sp [endoplasmic reticulum]. PAS_chr2-1_0057_Signal peptidase, no gene assigned.
- PAS_chr2-1_0057_sp [endoplasmic reticulum] -> PAS_chr2-1_0057_sp [cytoplasm]. PAS_chr2-1_0057_export sp to cytosol, no gene assigned.
- 8 Ubiquitin_for_Transfer [cytoplasm] + PAS_chr2-1_0057_M9_misf_G5 [endoplasmic reticulum] -> 8 Ubiquitin [cytoplasm] + PAS_chr2-1_0057_M9_misf_G6 [cytoplasm]. PAS_chr2-1_0057_M9_Survaliancecplx formation of misfoled protein_Yos9p_Hrd1p_Hrd3p, no gene assigned.
- PAS_chr2-1_0057_M9_misf_G6 [cytoplasm] -> 4 N-Acetyl-D-glucosamine 1-phosphate [cytoplasm] + 14 D-Mannose [endoplasmic reticulum] + PAS_chr2-1_0057_misfolding [cytoplasm]. PAS chr2-1 0057 M9 ERAD sec Dsk2p Rad23p Png1p Uba1p complex, no gene assigned.
- PAS_chr2-1_0057_M8_COP_coated [endoplasmic reticulum] -> PAS_chr2-1_0057_M8_COP_coated [cytoplasm]. PAS_chr2-1_0057_M8_COPII_common_ERGLA_Sec12p_Sar1p_Sec23p_Sec24p_Erv29p COPII formation, no gene assigned.
- H2O [cytoplasm] + GTP [cytoplasm] + PAS_chr2-1_0057_M8_COP_coated [cytoplasm] -> H+ [cytoplasm] + Phosphate [cytoplasm] + GDP [cytoplasm] + PAS_chr2-1_0057_M8 [Golgi]. PAS_chr2-1_0057_M8_COPII_common_ERGLA_Ypt1p_Uso1p_bug1p_Bet3p_Bet5p_Trs20p_Trs23p_Trs31p_Trs33p COPII fusion, no gene assigned.
- H2O [cytoplasm] + GTP [cytoplasm] + PAS_chr2-1_0057_M8_GNG_G4_mature [Golgi] -> H+ [cytoplasm] + Phosphate [cytoplasm] + GDP [cytoplasm] + PAS_chr2-1_0057_folding [cell envelope]. PAS chr2-1 0057 M8 GNG G4 mature LDSV Arf1p Sec3p Sec5p Sec6p Sec8p Sec10p Sec15p Exo70p Exo84p Sec4p Chc1p Clc1p, no gene assigned.
- PAS_chr2-1_0057_folding [cell envelope] -> NTP1_no_14_fwd_complex [cytoplasm]. NTP1_no_14_fwd_complex_formation, no gene assigned.
- 30 H2O [cytoplasm] + 30 ATP [cytoplasm] + PAS_chr2-1_0065_translocate_3 [cytoplasm] -> 30 H+ [cytoplasm] + 30 Phosphate [cytoplasm] + 30 ADP [cytoplasm] + PAS_chr2-1_0065 [endoplasmic reticulum]. PAS_chr2-1_0065_Post_translation_PSTA_sec_BIP_NEFS_complex, no gene assigned.
- H2O [cytoplasm] + PAS_chr2-1_0065_translocate_3 [cytoplasm] -> PAS_chr2-1_0065 [endoplasmic reticulum] + PAS_chr2-1_0065_sp [endoplasmic reticulum]. PAS_chr2-1_0065_Signal peptidase, no gene assigned.
- PAS_chr2-1_0065_sp [endoplasmic reticulum] -> PAS_chr2-1_0065_sp [cytoplasm]. PAS_chr2-1_0065_export sp to cytosol, no gene assigned.
- 8 Ubiquitin_for_Transfer [cytoplasm] + PAS_chr2-1_0065_M9_misf_G5 [endoplasmic reticulum] -> 8 Ubiquitin [cytoplasm] + PAS_chr2-1_0065_M9_misf_G6 [cytoplasm]. PAS_chr2-1_0065_M9_Survaliancecplx formation of misfoled protein_Yos9p_Hrd1p_Hrd3p, no gene assigned.
- PAS_chr2-1_0065_M9_misf_G6 [cytoplasm] -> 2 N-Acetyl-D-glucosamine 1-phosphate [cytoplasm] + 7 D-Mannose [endoplasmic reticulum] + PAS_chr2-1_0065_misfolding [cytoplasm]. PAS chr2-1 0065 M9 ERAD sec Dsk2p Rad23p Png1p Uba1p complex, no gene assigned.
- PAS_chr2-1_0065_M8_COP_coated [endoplasmic reticulum] -> PAS_chr2-1_0065_M8_COP_coated [cytoplasm]. PAS_chr2-1_0065_M8_COPII_common_ERGLA_Sec12p_Sar1p_Sec23p_Sec24p_Erv29p COPII formation, no gene assigned.
- H2O [cytoplasm] + GTP [cytoplasm] + PAS_chr2-1_0065_M8_COP_coated [cytoplasm] -> H+ [cytoplasm] + Phosphate [cytoplasm] + GDP [cytoplasm] + PAS_chr2-1_0065_M8 [Golgi]. PAS_chr2-1_0065_M8_COPII_common_ERGLA_Ypt1p_Uso1p_bug1p_Bet3p_Bet5p_Trs20p_Trs23p_Trs31p_Trs33p COPII fusion, no gene assigned.
- H2O [cytoplasm] + GTP [cytoplasm] + PAS_chr2-1_0065_M8_GNG_G4_mature [Golgi] -> H+ [cytoplasm] + Phosphate [cytoplasm] + GDP [cytoplasm] + PAS_chr2-1_0065_folding [cell envelope]. PAS chr2-1 0065 M8 GNG G4 mature LDSV Arf1p Sec3p Sec5p Sec6p Sec8p Sec10p Sec15p Exo70p Exo84p Sec4p Chc1p Clc1p, no gene assigned.
- PAS_chr2-1_0065_folding [cell envelope] -> CHTNS_no_3_fwd_complex [cytoplasm]. CHTNS_no_3_fwd_complex_formation, no gene assigned.
- 12 H2O [cytoplasm] + 12 ATP [cytoplasm] + PAS_chr2-1_0072_translocate_3 [cytoplasm] -> 12 H+ [cytoplasm] + 12 Phosphate [cytoplasm] + 12 ADP [cytoplasm] + PAS_chr2-1_0072 [endoplasmic reticulum]. PAS_chr2-1_0072_Post_translation_PSTA_sec_BIP_NEFS_complex, no gene assigned.
- H2O [cytoplasm] + PAS_chr2-1_0072_translocate_3 [cytoplasm] -> PAS_chr2-1_0072 [endoplasmic reticulum] + PAS_chr2-1_0072_sp [endoplasmic reticulum]. PAS_chr2-1_0072_Signal peptidase, no gene assigned.
- PAS_chr2-1_0072_sp [endoplasmic reticulum] -> PAS_chr2-1_0072_sp [cytoplasm]. PAS_chr2-1_0072_export sp to cytosol, no gene assigned.
- 8 Ubiquitin_for_Transfer [cytoplasm] + PAS_chr2-1_0072_misf_G5 [endoplasmic reticulum] -> 8 Ubiquitin [cytoplasm] + PAS_chr2-1_0072_misf_G6 [cytoplasm]. PAS_chr2-1_0072_ERADM_sec_Sbh1p_Sss1p_Ssh1p_Cdc48p_Ubx2p_Ufd1p_Npl4p_complex, no gene assigned.
- PAS_chr2-1_0072_COP_coated [endoplasmic reticulum] -> PAS_chr2-1_0072_COP_coated [cytoplasm]. PAS_chr2-1_0072_COPII_common_ERGLA_Sec12p_Sar1p_Sec23p_Sec24p_Erv29p COPII formation, no gene assigned.
- H2O [cytoplasm] + GTP [cytoplasm] + PAS_chr2-1_0072_COP_coated [cytoplasm] -> H+ [cytoplasm] + Phosphate [cytoplasm] + GDP [cytoplasm] + PAS_chr2-1_0072 [Golgi]. PAS_chr2-1_0072_COPII_common_ERGLA_Ypt1p_Uso1p_bug1p_Bet3p_Bet5p_Trs20p_Trs23p_Trs31p_Trs33p COPII fusion, no gene assigned.
- 2 H2O [cytoplasm] + 2 GTP [cytoplasm] + PAS_chr2-1_0072_mature [Golgi] -> 2 H+ [cytoplasm] + 2 Phosphate [cytoplasm] + 2 GDP [cytoplasm] + PAS_chr2-1_0072_mature_COPI_G1 [cytoplasm]. PAS chr2-1 0072 mature GLER COPI formation Arf1p Gea2p Rer1p Erd2p Cop1p Sec26p Sec27p Sec21p Ret2p Sec28p Ret3p, no gene assigned.
- PAS_chr2-1_0072_mature_COPI_G1 [cytoplasm] -> PAS_chr2-1_0072_mature [endoplasmic reticulum]. PAS chr2-1 0072 mature GLER COPI uncoating and fission Rer1p Ret2p Cop1p Sec27p Sec21p Bet1p, no gene assigned.
- PAS_chr2-1_0072_mature [endoplasmic reticulum] -> PAS_chr2-1_0072_folding [endoplasmic reticulum membrane]. PAS_chr2-1_0072_mature_GLER3_final demand, no gene assigned.
- PAS_chr2-1_0072_folding [endoplasmic reticulum membrane] -> DESAT182_no_1_fwd_complex [cytoplasm]. DESAT182_no_1_fwd_complex_formation, no gene assigned.
- PAS_chr2-1_0072_folding [endoplasmic reticulum membrane] -> HXDCEALR_no_1_fwd_complex [cytoplasm]. HXDCEALR_no_1_fwd_complex_formation, no gene assigned.
- PAS_chr2-1_0072_folding [endoplasmic reticulum membrane] -> HXDCEALR_no_1_rvs_complex [cytoplasm]. HXDCEALR_no_1_rvs_complex_formation, no gene assigned.
- PAS_chr2-1_0072_folding [endoplasmic reticulum membrane] -> DESAT18_2_no_1_fwd_complex [cytoplasm]. DESAT18_2_no_1_fwd_complex_formation, no gene assigned.
- PAS_chr2-1_0072_folding [endoplasmic reticulum membrane] -> DESAT16_no_1_fwd_complex [cytoplasm]. DESAT16_no_1_fwd_complex_formation, no gene assigned.
- PAS_chr2-1_0072_folding [endoplasmic reticulum membrane] -> DESAT18_no_1_fwd_complex [cytoplasm]. DESAT18_no_1_fwd_complex_formation, no gene assigned.
- PAS_chr2-1_0072_folding [endoplasmic reticulum membrane] -> FCYTDESAT18_no_2_fwd_complex [cytoplasm]. FCYTDESAT18_no_2_fwd_complex_formation, no gene assigned.
- PAS_chr2-1_0089_peptide [cytoplasm] -> PAS_chr2-1_0089_peptide [mitochondrion]. Importing PAS_chr2-1_0089 into m, no gene assigned.
- PAS_chr2-1_0089_subunit [mitochondrion] -> PAS_chr2-1_0089_subunit [cytoplasm]. export PAS_chr2-1_0089 subunit from m, no gene assigned.
- PAS_chr2-1_0089_subunit [mitochondrion] -> PAS_chr2-1_0089_subunit [cytoplasm]. export PAS_chr2-1_0089 subunit from m, no gene assigned.
- PAS_chr2-1_0090_peptide [cytoplasm] -> PAS_chr2-1_0090_peptide [mitochondrion]. Importing PAS_chr2-1_0090 into m, no gene assigned.
- PAS_chr2-1_0090_subunit [mitochondrion] -> PAS_chr2-1_0090_subunit [cytoplasm]. export PAS_chr2-1_0090 subunit from m, no gene assigned.
- PAS_chr2-1_0090_subunit [mitochondrion] -> PAS_chr2-1_0090_subunit [cytoplasm]. export PAS_chr2-1_0090 subunit from m, no gene assigned.
- PAS_chr2-1_0100_peptide [cytoplasm] -> PAS_chr2-1_0100_peptide [nucleus]. Importing PAS_chr2-1_0100 into n, no gene assigned.
- PAS_chr2-1_0100_subunit [nucleus] -> PAS_chr2-1_0100_subunit [cytoplasm]. export PAS_chr2-1_0100 subunit from n, no gene assigned.
- PAS_chr2-1_0100_subunit [nucleus] -> PAS_chr2-1_0100_subunit [cytoplasm]. export PAS_chr2-1_0100 subunit from n, no gene assigned.
- H2O [cytoplasm] + PAS_chr2-1_0103_translocate_3 [cytoplasm] -> PAS_chr2-1_0103 [endoplasmic reticulum] + PAS_chr2-1_0103_sp [endoplasmic reticulum]. PAS_chr2-1_0103 Signal peptidase, no gene assigned.
- PAS_chr2-1_0103_sp [endoplasmic reticulum] -> PAS_chr2-1_0103_sp [cytoplasm]. PAS_chr2-1_0103_export sp to cytosol, no gene assigned.
- 8 Ubiquitin_for_Transfer [cytoplasm] + PAS_chr2-1_0103_DSB_M9_misf_G5 [endoplasmic reticulum] -> 8 Ubiquitin [cytoplasm] + PAS_chr2-1_0103_DSB_M9_misf_G6 [cytoplasm]. PAS_chr2-1_0103_DSB_M9_Survaliancecplx formation of misfoled protein_Yos9p_Hrd1p_Hrd3p, no gene assigned.
- PAS_chr2-1_0103_DSB_M9_misf_G6 [cytoplasm] -> 2 N-Acetyl-D-glucosamine 1-phosphate [cytoplasm] + 7 D-Mannose [endoplasmic reticulum] + PAS_chr2-1_0103_misfolding [cytoplasm]. PAS chr2-1 0103 DSB M9 ERAD sec Dsk2p Rad23p Png1p Uba1p complex, no gene assigned.
- PAS_chr2-1_0103_DSB_M8_COP_coated [endoplasmic reticulum] -> PAS_chr2-1_0103_DSB_M8_COP_coated [cytoplasm]. PAS_chr2-1_0103_DSB_M8_COPII_common_ERGLA_Sec12p_Sar1p_Sec23p_Sec24p_Erv29p COPII formation, no gene assigned.
- H2O [cytoplasm] + GTP [cytoplasm] + PAS_chr2-1_0103_DSB_M8_COP_coated [cytoplasm] -> H+ [cytoplasm] + Phosphate [cytoplasm] + GDP [cytoplasm] + PAS_chr2-1_0103_DSB_M8 [Golgi]. PAS_chr2-1_0103_DSB_M8_COPII_common_ERGLA_Ypt1p_Uso1p_Bet3p_Bet5p_Trs20p_Trs23p_Trs31p_Trs33p COPII fusion, no gene assigned.
- H2O [cytoplasm] + GTP [cytoplasm] + PAS_chr2-1_0103_DSB_M8_GNG_G4_mature [Golgi] -> H+ [cytoplasm] + Phosphate [cytoplasm] + GDP [cytoplasm] + PAS_chr2-1_0103_DSB_M8_GNG_G4_mature [cell envelope]. PAS chr2-1 0103 DSB M8 GNG G4 mature HDSVI Arf1p Pep12p Swa2p Chc1p Clc1p Apl4p Apl2p Apm1p Aps1p, no gene assigned.
- H2O [cytoplasm] + GTP [cytoplasm] + PAS_chr2-1_0103_DSB_M8_GNG_G4_mature [cell envelope] -> H+ [cytoplasm] + Phosphate [cytoplasm] + GDP [cytoplasm] + PAS_chr2-1_0103_folding [extracellular]. PAS chr2-1 0103 DSB M8 GNG G4 mature HDSVII Vps1p Chc1p Clc1p, no gene assigned.
- PAS_chr2-1_0103_folding [extracellular] -> ACP1e_no_1_fwd_complex [cytoplasm]. ACP1e_no_1_fwd_complex_formation, no gene assigned.
- PAS_chr2-1_0103_folding [extracellular] -> THMDPe_no_1_fwd_complex [cytoplasm]. THMDPe_no_1_fwd_complex_formation, no gene assigned.
- PAS_chr2-1_0103_folding [extracellular] -> THMPe_no_1_fwd_complex [cytoplasm]. THMPe_no_1_fwd_complex_formation, no gene assigned.
- PAS_chr2-1_0111_peptide [cytoplasm] -> PAS_chr2-1_0111_peptide [mitochondrion]. Importing PAS_chr2-1_0111 into m, no gene assigned.
- PAS_chr2-1_0111_subunit [mitochondrion] -> PAS_chr2-1_0111_subunit [cytoplasm]. export PAS_chr2-1_0111 subunit from m, no gene assigned.
- PAS_chr2-1_0111_subunit [mitochondrion] -> PAS_chr2-1_0111_subunit [cytoplasm]. export PAS_chr2-1_0111 subunit from m, no gene assigned.
- PAS_chr2-1_0120_peptide [cytoplasm] -> PAS_chr2-1_0120_peptide [mitochondrion]. Importing PAS_chr2-1_0120 into m, no gene assigned.
- PAS_chr2-1_0120_subunit [mitochondrion] -> PAS_chr2-1_0120_subunit [cytoplasm]. export PAS_chr2-1_0120 subunit from m, no gene assigned.
- PAS_chr2-1_0120_subunit [mitochondrion] -> PAS_chr2-1_0120_subunit [cytoplasm]. export PAS_chr2-1_0120 subunit from m, no gene assigned.
- PAS_chr2-1_0123_peptide [cytoplasm] -> PAS_chr2-1_0123_peptide [mitochondrion]. Importing PAS_chr2-1_0123 into m, no gene assigned.
- PAS_chr2-1_0123_subunit [mitochondrion] -> PAS_chr2-1_0123_subunit [cytoplasm]. export PAS_chr2-1_0123 subunit from m, no gene assigned.
- PAS_chr2-1_0123_subunit [mitochondrion] -> PAS_chr2-1_0123_subunit [cytoplasm]. export PAS_chr2-1_0123 subunit from m, no gene assigned.
- PAS_chr2-1_0125_peptide [cytoplasm] -> PAS_chr2-1_0125_peptide [nucleus]. Importing PAS_chr2-1_0125 into n, no gene assigned.
- PAS_chr2-1_0125_subunit [nucleus] -> PAS_chr2-1_0125_subunit [cytoplasm]. export PAS_chr2-1_0125 subunit from n, no gene assigned.
- PAS_chr2-1_0125_subunit [nucleus] -> PAS_chr2-1_0125_subunit [cytoplasm]. export PAS_chr2-1_0125 subunit from n, no gene assigned.
- 15 H2O [cytoplasm] + 15 ATP [cytoplasm] + PAS_chr2-1_0129_translocate_3 [cytoplasm] -> 15 H+ [cytoplasm] + 15 Phosphate [cytoplasm] + 15 ADP [cytoplasm] + PAS_chr2-1_0129 [endoplasmic reticulum]. PAS_chr2-1_0129_Post_translation_PSTA_sec_BIP_NEFS_complex, no gene assigned.
- H2O [cytoplasm] + PAS_chr2-1_0129_translocate_3 [cytoplasm] -> PAS_chr2-1_0129 [endoplasmic reticulum] + PAS_chr2-1_0129_sp [endoplasmic reticulum]. PAS_chr2-1_0129_Signal peptidase, no gene assigned.
- PAS_chr2-1_0129_sp [endoplasmic reticulum] -> PAS_chr2-1_0129_sp [cytoplasm]. PAS_chr2-1_0129_export sp to cytosol, no gene assigned.
- 8 Ubiquitin_for_Transfer [cytoplasm] + PAS_chr2-1_0129_OG_M1_misf_G5 [endoplasmic reticulum] -> 8 Ubiquitin [cytoplasm] + PAS_chr2-1_0129_OG_M1_misf_G6 [cytoplasm]. PAS_chr2-1_0129_OG_M1_Survaliancecplx formation of misfoled protein_Yos9p_Hrd1p_Hrd3p, no gene assigned.
- PAS_chr2-1_0129_OG_M1_misf_G6 [cytoplasm] -> D-Mannose [endoplasmic reticulum] + PAS_chr2-1_0129_misfolding [cytoplasm]. PAS chr2-1 0129 OG M1 ERAD sec Dsk2p Rad23p Png1p Uba1p complex, no gene assigned.
- PAS_chr2-1_0129_OG_M1_COP_coated [endoplasmic reticulum] -> PAS_chr2-1_0129_OG_M1_COP_coated [cytoplasm]. PAS_chr2-1_0129_OG_M1_COPII_common_ERGLA_Sec12p_Sar1p_Sec23p_Sec24p_Erv29p COPII formation, no gene assigned.
- H2O [cytoplasm] + GTP [cytoplasm] + PAS_chr2-1_0129_OG_M1_COP_coated [cytoplasm] -> H+ [cytoplasm] + Phosphate [cytoplasm] + GDP [cytoplasm] + PAS_chr2-1_0129_OG_M1 [Golgi]. PAS_chr2-1_0129_OG_M1_COPII_common_ERGLA_Ypt1p_Uso1p_bug1p_Bet3p_Bet5p_Trs20p_Trs23p_Trs31p_Trs33p COPII fusion, no gene assigned.
- H2O [cytoplasm] + GTP [cytoplasm] + PAS_chr2-1_0129_OG_M1_GOG_G1_mature [Golgi] -> H+ [cytoplasm] + Phosphate [cytoplasm] + GDP [cytoplasm] + PAS_chr2-1_0129_folding [cell envelope]. PAS chr2-1 0129 OG M1 GOG G1 mature LDSV Arf1p Sec3p Sec5p Sec6p Sec8p Sec10p Sec15p Exo70p Exo84p Sec4p Chc1p Clc1p, no gene assigned.
- PAS_chr2-1_0129_folding [cell envelope] -> ABUTt2r_no_1_fwd_complex [cytoplasm]. ABUTt2r_no_1_fwd_complex_formation, no gene assigned.
- PAS_chr2-1_0129_folding [cell envelope] -> ABUTt2r_no_1_rvs_complex [cytoplasm]. ABUTt2r_no_1_rvs_complex_formation, no gene assigned.
- PAS_chr2-1_0129_folding [cell envelope] -> ALAt2r_no_3_fwd_complex [cytoplasm]. ALAt2r_no_3_fwd_complex_formation, no gene assigned.
- PAS_chr2-1_0129_folding [cell envelope] -> ALAt2r_no_3_rvs_complex [cytoplasm]. ALAt2r_no_3_rvs_complex_formation, no gene assigned.
- PAS_chr2-1_0129_folding [cell envelope] -> GLYt2r_no_3_fwd_complex [cytoplasm]. GLYt2r_no_3_fwd_complex_formation, no gene assigned.
- PAS_chr2-1_0129_folding [cell envelope] -> GLYt2r_no_3_rvs_complex [cytoplasm]. GLYt2r_no_3_rvs_complex_formation, no gene assigned.
- PAS_chr2-1_0129_folding [cell envelope] -> PROt2r_no_1_fwd_complex [cytoplasm]. PROt2r_no_1_fwd_complex_formation, no gene assigned.
- PAS_chr2-1_0129_folding [cell envelope] -> PROt2r_no_1_rvs_complex [cytoplasm]. PROt2r_no_1_rvs_complex_formation, no gene assigned.
- 17 H2O [cytoplasm] + 17 ATP [cytoplasm] + PAS_chr2-1_0140_translocate_3 [cytoplasm] -> 17 H+ [cytoplasm] + 17 Phosphate [cytoplasm] + 17 ADP [cytoplasm] + PAS_chr2-1_0140 [endoplasmic reticulum]. PAS_chr2-1_0140_Post_translation_PSTA_sec_BIP_NEFS_complex, no gene assigned.
- H2O [cytoplasm] + PAS_chr2-1_0140_translocate_3 [cytoplasm] -> PAS_chr2-1_0140 [endoplasmic reticulum] + PAS_chr2-1_0140_sp [endoplasmic reticulum]. PAS_chr2-1_0140_Signal peptidase, no gene assigned.
- PAS_chr2-1_0140_sp [endoplasmic reticulum] -> PAS_chr2-1_0140_sp [cytoplasm]. PAS_chr2-1_0140_export sp to cytosol, no gene assigned.
- 8 Ubiquitin_for_Transfer [cytoplasm] + PAS_chr2-1_0140_OG_M1_misf_G5 [endoplasmic reticulum] -> 8 Ubiquitin [cytoplasm] + PAS_chr2-1_0140_OG_M1_misf_G6 [cytoplasm]. PAS chr2-1 0140 OG M1 ERADM sec Sbh1p Sss1p Ssh1p Cdc48p Ubx2p Ufd1p Npl4p complex, no gene assigned.
- PAS_chr2-1_0140_OG_M1_misf_G6 [cytoplasm] -> D-Mannose [endoplasmic reticulum] + PAS_chr2-1_0140_misfolding [cytoplasm]. PAS chr2-1 0140 OG M1 ERAD sec Dsk2p Rad23p Png1p Uba1p complex, no gene assigned.
- PAS_chr2-1_0140_OG_M1_COP_coated [endoplasmic reticulum] -> PAS_chr2-1_0140_OG_M1_COP_coated [cytoplasm]. PAS_chr2-1_0140_OG_M1_COPII_common_ERGLA_Sec12p_Sar1p_Sec23p_Sec24p_Erv29p COPII formation, no gene assigned.
- H2O [cytoplasm] + GTP [cytoplasm] + PAS_chr2-1_0140_OG_M1_COP_coated [cytoplasm] -> H+ [cytoplasm] + Phosphate [cytoplasm] + GDP [cytoplasm] + PAS_chr2-1_0140_OG_M1 [Golgi]. PAS_chr2-1_0140_OG_M1_COPII_common_ERGLA_Ypt1p_Uso1p_bug1p_Bet3p_Bet5p_Trs20p_Trs23p_Trs31p_Trs33p COPII fusion, no gene assigned.
- 2 H2O [cytoplasm] + 2 GTP [cytoplasm] + PAS_chr2-1_0140_OG_M1_GOG_G1_mature [Golgi] -> 2 H+ [cytoplasm] + 2 Phosphate [cytoplasm] + 2 GDP [cytoplasm] + PAS_chr2-1_0140_OG_M1_GOG_G1_mature_COPI_G1 [cytoplasm]. PAS chr2-1 0140 OG M1 GOG G1 mature GLER COPI formation Arf1p Gea2p Rer1p Erd2p Cop1p Sec26p Sec27p Sec21p Ret2p Sec28p Ret3p, no gene assigned.
- PAS_chr2-1_0140_OG_M1_GOG_G1_mature_COPI_G1 [cytoplasm] -> PAS_chr2-1_0140_mature [endoplasmic reticulum]. PAS chr2-1 0140 OG M1 GOG G1 mature GLER COPI uncoating and fission Rer1p Ret2p Cop1p Sec27p Sec21p Bet1p, no gene assigned.
- PAS_chr2-1_0140_mature [endoplasmic reticulum] -> PAS_chr2-1_0140_folding [endoplasmic reticulum membrane]. PAS_chr2-1_0140_OG_M1_GOG_G1_mature_GLER3_final demand, no gene assigned.
- PAS_chr2-1_0140_folding [endoplasmic reticulum membrane] -> NTP1er_no_1_fwd_complex [cytoplasm]. NTP1er_no_1_fwd_complex_formation, no gene assigned.
- PAS_chr2-1_0140_folding [endoplasmic reticulum membrane] + PAS_chr1-1_0036_folding [cytoplasm] + PAS_chr1-1_0237_folding [endoplasmic reticulum] -> sec_BIP_NEFS_complex [endoplasmic reticulum]. sec_BIP_NEFS_complex_formation, no gene assigned.
- PAS_chr2-1_0140_folding [endoplasmic reticulum membrane] -> sec_acc_Kar2p_complex [endoplasmic reticulum]. sec_acc_Kar2p_complex_formation, no gene assigned.
- PAS_chr2-1_0146_peptide [cytoplasm] -> PAS_chr2-1_0146_peptide [peroxisome]. Importing PAS_chr2-1_0146 into p, no gene assigned.
- PAS_chr2-1_0146_subunit [peroxisome] -> PAS_chr2-1_0146_subunit [cytoplasm]. export PAS_chr2-1_0146 subunit from p, no gene assigned.
- PAS_chr2-1_0146_subunit [peroxisome] -> PAS_chr2-1_0146_subunit [cytoplasm]. export PAS_chr2-1_0146 subunit from p, no gene assigned.
- PAS_chr2-1_0163_peptide [cytoplasm] -> PAS_chr2-1_0163_peptide [nucleus]. Importing PAS_chr2-1_0163 into n, no gene assigned.
- PAS_chr2-1_0163_subunit [nucleus] -> PAS_chr2-1_0163_subunit [cytoplasm]. export PAS_chr2-1_0163 subunit from n, no gene assigned.
- PAS_chr2-1_0163_subunit [nucleus] -> PAS_chr2-1_0163_subunit [cytoplasm]. export PAS_chr2-1_0163 subunit from n, no gene assigned.
- PAS_chr2-1_0166_peptide [cytoplasm] -> PAS_chr2-1_0166_peptide [mitochondrion]. Importing PAS_chr2-1_0166 into m, no gene assigned.
- PAS_chr2-1_0166_subunit [mitochondrion] -> PAS_chr2-1_0166_subunit [cytoplasm]. export PAS_chr2-1_0166 subunit from m, no gene assigned.
- PAS_chr2-1_0166_subunit [mitochondrion] -> PAS_chr2-1_0166_subunit [cytoplasm]. export PAS_chr2-1_0166 subunit from m, no gene assigned.
- PAS_chr2-1_0168_peptide [cytoplasm] -> PAS_chr2-1_0168_peptide [mitochondrion]. Importing PAS_chr2-1_0168 into m, no gene assigned.
- PAS_chr2-1_0168_subunit [mitochondrion] -> PAS_chr2-1_0168_subunit [cytoplasm]. export PAS_chr2-1_0168 subunit from m, no gene assigned.
- PAS_chr2-1_0168_subunit [mitochondrion] -> PAS_chr2-1_0168_subunit [cytoplasm]. export PAS_chr2-1_0168 subunit from m, no gene assigned.
- PAS_chr2-1_0197_peptide [cytoplasm] -> PAS_chr2-1_0197_peptide [mitochondrion]. Importing PAS_chr2-1_0197 into m, no gene assigned.
- PAS_chr2-1_0197_subunit [mitochondrion] -> PAS_chr2-1_0197_subunit [cytoplasm]. export PAS_chr2-1_0197 subunit from m, no gene assigned.
- PAS_chr2-1_0197_subunit [mitochondrion] -> PAS_chr2-1_0197_subunit [cytoplasm]. export PAS_chr2-1_0197 subunit from m, no gene assigned.
- 8 H2O [cytoplasm] + 8 ATP [cytoplasm] + PAS_chr2-1_0199_translocate_3 [cytoplasm] -> 8 H+ [cytoplasm] + 8 Phosphate [cytoplasm] + 8 ADP [cytoplasm] + PAS_chr2-1_0199 [endoplasmic reticulum]. PAS_chr2-1_0199_Post_translation_PSTA_sec_BIP_NEFS_complex, no gene assigned.
- H2O [cytoplasm] + PAS_chr2-1_0199_translocate_3 [cytoplasm] -> PAS_chr2-1_0199 [endoplasmic reticulum] + PAS_chr2-1_0199_sp [endoplasmic reticulum]. PAS_chr2-1_0199_Signal peptidase, no gene assigned.
- PAS_chr2-1_0199_sp [endoplasmic reticulum] -> PAS_chr2-1_0199_sp [cytoplasm]. PAS_chr2-1_0199_export sp to cytosol, no gene assigned.
- 8 Ubiquitin_for_Transfer [cytoplasm] + PAS_chr2-1_0199_misf_G5 [endoplasmic reticulum] -> 8 Ubiquitin [cytoplasm] + PAS_chr2-1_0199_misf_G6 [cytoplasm]. PAS_chr2-1_0199_ERADM_sec_Sbh1p_Sss1p_Ssh1p_Cdc48p_Ubx2p_Ufd1p_Npl4p_complex, no gene assigned.
- PAS_chr2-1_0199_COP_coated [endoplasmic reticulum] -> PAS_chr2-1_0199_COP_coated [cytoplasm]. PAS_chr2-1_0199_COPII_common_ERGLA_Sec12p_Sar1p_Sec23p_Sec24p_Erv29p COPII formation, no gene assigned.
- H2O [cytoplasm] + GTP [cytoplasm] + PAS_chr2-1_0199_COP_coated [cytoplasm] -> H+ [cytoplasm] + Phosphate [cytoplasm] + GDP [cytoplasm] + PAS_chr2-1_0199 [Golgi]. PAS_chr2-1_0199_COPII_common_ERGLA_Ypt1p_Uso1p_bug1p_Bet3p_Bet5p_Trs20p_Trs23p_Trs31p_Trs33p COPII fusion, no gene assigned.
- 2 H2O [cytoplasm] + 2 GTP [cytoplasm] + PAS_chr2-1_0199_mature [Golgi] -> 2 H+ [cytoplasm] + 2 Phosphate [cytoplasm] + 2 GDP [cytoplasm] + PAS_chr2-1_0199_mature_COPI_G1 [cytoplasm]. PAS chr2-1 0199 mature GLER COPI formation Arf1p Gea2p Rer1p Erd2p Cop1p Sec26p Sec27p Sec21p Ret2p Sec28p Ret3p, no gene assigned.
- PAS_chr2-1_0199_mature_COPI_G1 [cytoplasm] -> PAS_chr2-1_0199_mature [endoplasmic reticulum]. PAS chr2-1 0199 mature GLER COPI uncoating and fission Rer1p Ret2p Cop1p Sec27p Sec21p Bet1p, no gene assigned.
- PAS_chr2-1_0199_mature [endoplasmic reticulum] -> PAS_chr2-1_0199_folding [endoplasmic reticulum membrane]. PAS_chr2-1_0199_mature_GLER3_final demand, no gene assigned.
- PAS_chr2-1_0199_folding [endoplasmic reticulum membrane] -> FCYTB5R_no_2_fwd_complex [cytoplasm]. FCYTB5R_no_2_fwd_complex_formation, no gene assigned.
- 20 H2O [cytoplasm] + 20 ATP [cytoplasm] + PAS_chr2-1_0212_translocate_3 [cytoplasm] -> 20 H+ [cytoplasm] + 20 Phosphate [cytoplasm] + 20 ADP [cytoplasm] + PAS_chr2-1_0212 [endoplasmic reticulum]. PAS_chr2-1_0212_Post_translation_PSTA_sec_BIP_NEFS_complex, no gene assigned.
- H2O [cytoplasm] + PAS_chr2-1_0212_translocate_3 [cytoplasm] -> PAS_chr2-1_0212 [endoplasmic reticulum] + PAS_chr2-1_0212_sp [endoplasmic reticulum]. PAS_chr2-1_0212_Signal peptidase, no gene assigned.
- PAS_chr2-1_0212_sp [endoplasmic reticulum] -> PAS_chr2-1_0212_sp [cytoplasm]. PAS_chr2-1_0212_export sp to cytosol, no gene assigned.
- 8 Ubiquitin_for_Transfer [cytoplasm] + PAS_chr2-1_0212_M9_misf_G5 [endoplasmic reticulum] -> 8 Ubiquitin [cytoplasm] + PAS_chr2-1_0212_M9_misf_G6 [cytoplasm]. PAS chr2-1 0212 M9 ERADM sec Sbh1p Sss1p Ssh1p Cdc48p Ubx2p Ufd1p Npl4p complex, no gene assigned.
- PAS_chr2-1_0212_M9_misf_G6 [cytoplasm] -> 6 N-Acetyl-D-glucosamine 1-phosphate [cytoplasm] + 21 D-Mannose [endoplasmic reticulum] + PAS_chr2-1_0212_misfolding [cytoplasm]. PAS chr2-1 0212 M9 ERAD sec Dsk2p Rad23p Png1p Uba1p complex, no gene assigned.
- PAS_chr2-1_0212_M8_COP_coated [endoplasmic reticulum] -> PAS_chr2-1_0212_M8_COP_coated [cytoplasm]. PAS_chr2-1_0212_M8_COPII_common_ERGLA_Sec12p_Sar1p_Sec23p_Sec24p_Erv29p COPII formation, no gene assigned.
- H2O [cytoplasm] + GTP [cytoplasm] + PAS_chr2-1_0212_M8_COP_coated [cytoplasm] -> H+ [cytoplasm] + Phosphate [cytoplasm] + GDP [cytoplasm] + PAS_chr2-1_0212_M8 [Golgi]. PAS_chr2-1_0212_M8_COPII_common_ERGLA_Ypt1p_Uso1p_bug1p_Bet3p_Bet5p_Trs20p_Trs23p_Trs31p_Trs33p COPII fusion, no gene assigned.